One subsystem of filtered-Reactions.tbl (DriesClose/Validation-PaRMMoSaHN), a genome-scale metabolic model of an organism or community that the file does not name: 4 reactions and 1 gene.

reaction | equation | compartment | EC | gene rule | PMID
CDP-choline:1,2-diacyl-sn-glycerol cholinephosphotransferase | CDPcholine + 1,2-Diacyl-sn-glycerol → H+ + CMP + Lecithin | cytosol | 2.7.8.2, 2.7.8.16 | KDHFCO_10255 | -
CDP-choline:1-alkyl-2-acetylglycerol cholinephosphotransferase | CDPcholine + 1-Alkyl-2-acetyl-sn-glycerol ⇌ H+ + CMP + 2-Acetyl-1-alkyl-sn-glycero-3-phosphocholine | cytosol | 2.7.8.2, 2.7.8.16 | KDHFCO_10255 | -
CMP-N-trimethyl-2-aminoethylphosphonate:1,2-diacylglycerol cholinephosphotransferase | 1,2-Diacyl-sn-glycerol + CMP-2-trimethylaminoethylphosphonate ⇌ H+ + CMP + Diacylglyceryl-2-trimethylaminoethylphosphonate | cytosol | 2.7.8.2, 2.7.8.16 | KDHFCO_10255 | -
rxn07266 | CDPcholine + 1-Alkyl-2-acylglycerol ⇌ H+ + CMP + 1-Radyl-2-acyl-sn-glycero-3-phosphocholine | cytosol | 2.7.8.2, 2.7.8.16 | KDHFCO_10255 | -

Subsystem: anandamide biosynthesis II